Path2Models BMID000000141924: Glutathione metabolism
Organism: Salmonella paratyphi C (strain RKS4594)
22 reactions and 31 genes.
The model assigns no subsystems; reactions are grouped by the KEGG pathway of their KEGG reaction, so a group may be only a fragment of its pathway. Arrows are two-way because the pipeline did not curate directions.

reaction | equation | compartment | EC | gene rule | PMID
D-glucose-6-phosphate:NADP+ 1-oxidoreductase | H(+) + 6-O-phosphono-D-glucono-1,5-lactone + NADPH ⇌ NADP(+) + beta-D-glucose 6-phosphate(2-) | intracellular | 1.1.1.49 | SPC_1830 or MetaCyc_GH9O_1280_MONOMER | -
6-phospho-D-gluconate:NADP+ 2-oxidoreductase (decarboxylating) | CO(2) + D-ribulose 5-phosphate(2-) + NADPH ⇌ 6-phosphonatooxy-D-gluconate + NADP(+) | intracellular | 1.1.1.-, 1.1.1.44 | SPC_1631 or MetaCyc_GH9O_949_MONOMER | -
Isocitrate:NADP+ oxidoreductase (decarboxylating) | CO(2) + 2-oxoglutarate + NADPH ⇌ NADP(+) + isocitrate(3-) | intracellular | 1.1.1.42 | SPC_2506 | -
glutathione:NADP+ oxidoreductase | H(+) + glutathione disulfide(2-) + NADPH ⇌ NADP(+) + 2 glutathione | intracellular | 1.6.4.2, 1.8.1.7 | SPC_3667 or MetaCyc_GH9O_4455_MONOMER | -
glutathione:hydrogen-peroxide oxidoreductase | hydrogen peroxide + 2 glutathione ⇌ glutathione disulfide(2-) + 2 H2O | intracellular | 1.11.1.9 | SPC_2390 or MetaCyc_GH9O_1993_MONOMER | -
glutathione:lipid-hydroperoxide oxidoreductase | lipid + glutathione disulfide(2-) + 2 H2O ⇌ alkyl hydroperoxide + 2 glutathione | intracellular | 1.11.1.12 | MetaCyc_GH9O_1993_MONOMER | -
gamma-L-glutamyl-L-cysteine:glycine ligase (ADP-forming) | H(+) + glutathione + ADP + phosphate ⇌ glycine + ATP + L-gamma-glutamyl-L-cysteinate(1-) | intracellular | 6.3.2.3 | SPC_3160 or MetaCyc_GH9O_3850_MONOMER | -
L-glutamate:L-cysteine gamma-ligase (ADP-forming) | H(+) + L-gamma-glutamyl-L-cysteinate(1-) + ADP + phosphate ⇌ ATP + L-cysteine zwitterion + L-glutamate | intracellular | 6.3.2.2 | SPC_2864 or MetaCyc_GH9O_3495_MONOMER | -
L-cysteinylglycine dipeptidase | H2O + L-cysteinylglycine ⇌ glycine + L-cysteine zwitterion | intracellular | 3.4.11.1, 3.4.11.2, 3.4.11.23, 3.4.13.-, 3.4.13.18, 3.4.13.3 | SPC_2692 or SPC_4610 or SPC_1115 or SPC_0327 or MetaCyc_GH9O_3279_MONOMER | -
R04951 | H2O + R-S-Cysteinylglycine ⇌ S-alkyl-L-cysteine + glycine | intracellular | 3.4.11.1, 3.4.11.2, 3.4.11.23, 3.4.13.- | SPC_2692 or SPC_4610 or SPC_1115 or SPC_0327 | -
(5-Glutamyl)-peptide:amino-acid 5-glutamyltransferase | H2O + R-S-Glutathione ⇌ H(+) + R-S-Cysteinylglycine + L-glutamate | intracellular | 2.3.2.2 | SPC_3619 | -
glutathione gamma-glutamylaminopeptidase | H2O + glutathione ⇌ L-cysteinylglycine + L-glutamate | intracellular | 2.3.2.2, 3.4.11.4, 3.4.19.13 | SPC_3619 | -
glutathione:L-amino-acid 5-glutamyltransferase | H(+) + an L-amino acid + glutathione ⇌ 5-L-glutamyl amino acid + L-cysteinylglycine | intracellular | 2.3.2.2 | SPC_3619 or MetaCyc_GH9O_4401_MONOMER | -
(5-L-Glutamyl)-L-amino-acid 5-glutamyltransferase (cyclizing) | H(+) + an L-amino acid + 5-oxo-L-prolinate ⇌ 5-L-glutamyl amino acid | intracellular | 2.3.2.4 | - | -
5-oxo-L-proline amidohydrolase (ATP-hydrolysing) | 2 H2O + ATP + 5-oxo-L-prolinate ⇌ H(+) + ADP + L-glutamate + phosphate | intracellular | 3.5.2.9 | - | -
RX:glutathione R-transferase | hexyl group + R-S-Glutathione ⇌ glutathione + RX | intracellular | 2.5.1.18 | SPC_1358 or SPC_2280 or SPC_4331 | -
gamma-L-glutamyl-L-cysteinyl-glycine:spermidine ligase (ADP-forming) | H(+) + glutathionylspermidinium(2+) + ADP + phosphate ⇌ spermidine(3+) + ATP + glutathione | intracellular | 6.3.1.8, 6.3.1.9 | SPC_3208 or MetaCyc_GH9O_3911_MONOMER | -
gamma-L-glutamyl-L-cysteinyl-glycine:spermidine amidase | spermidine(3+) + glutathione ⇌ glutathionylspermidinium(2+) + H2O | intracellular | 3.5.1.-, 3.5.1.78 | SPC_3208 or MetaCyc_GH9O_3911_MONOMER | -
S-adenosylmethioninamine:putrescine 3-aminopropyltransferase | H(+) + spermidine(3+) + 5'-S-methyl-5'-thioadenosine ⇌ putrescine + S-adenosylmethioninaminium | intracellular | 2.5.1.16 | SPC_0179 or MetaCyc_GH9O_204_MONOMER | -
S-adenosylmethioninamine:spermidine 3-aminopropyltransferase | H(+) + 5'-S-methyl-5'-thioadenosine + spermine(4+) ⇌ spermidine(3+) + S-adenosylmethioninaminium | intracellular | 2.5.1.16, 2.5.1.22 | SPC_0179 | -
S-adenosylmethioninamine:cadaverine 3-aminopropyltransferase | H(+) + 5'-S-methyl-5'-thioadenosine + aminopropylcadaverine ⇌ S-adenosylmethioninaminium + cadaverine | intracellular | 2.5.1.16 | SPC_0179 | -
L-ornithine carboxy-lyase (putrescine-forming) | H(+) + L-ornithinium(1+) ⇌ putrescine + CO(2) | intracellular | 4.1.1.17 | SPC_0710 or SPC_3181 or MetaCyc_GH9O_2833_MONOMER or MetaCyc_GH9O_3872_MONOMER | -

Genes: SPC_1631, MetaCyc_GH9O_949_MONOMER, SPC_1830, MetaCyc_GH9O_1280_MONOMER, SPC_0179, MetaCyc_GH9O_204_MONOMER, SPC_0710, SPC_3181, MetaCyc_GH9O_2833_MONOMER, MetaCyc_GH9O_3872_MONOMER, SPC_2692, SPC_4610, SPC_1115, SPC_0327, SPC_3619, SPC_2390, MetaCyc_GH9O_1993_MONOMER, SPC_2506, SPC_3160, MetaCyc_GH9O_3850_MONOMER, SPC_2864, MetaCyc_GH9O_3495_MONOMER, MetaCyc_GH9O_3279_MONOMER, MetaCyc_GH9O_4401_MONOMER, SPC_1358, SPC_2280, SPC_4331, SPC_3208, MetaCyc_GH9O_3911_MONOMER, SPC_3667, MetaCyc_GH9O_4455_MONOMER